Pathway: Metabolic pathways - Aurantiacibacter atlanticus (part 1 of 7)
KEGG pathway ery01100
Organism: Aurantiacibacter atlanticus (Prokaryotes > Bacteria > Alphaproteobacteria > Aurantiacibacter)
Derived from the reference map by orthology, which does not show that the pathway is active here.
Class: Pathway map

Fatty acid biosynthesis, elongation (module M00083, complete in this genome):
Step 1: Acetyl-[acyl-carrier protein] + Malonyl-[acyl-carrier protein] <=> Acetoacetyl-[acp]. Acetyl-[acyl-carrier protein] + Malonyl-[acyl-carrier protein] <=> Acetoacetyl-[acp] + CO2 + Acyl-carrier protein (R04355, EC 2.3.1.179). Catalysed by 3-oxoacyl-[acyl-carrier-protein] synthase II: CP97_08800.
Step 2: Acetoacetyl-[acp] <=> (3R)-3-Hydroxybutanoyl-[acyl-carrier protein]. (3R)-3-Hydroxybutanoyl-[acyl-carrier protein] + NADP+ <=> Acetoacetyl-[acp] + NADPH + H+ (R04533, EC 1.1.1.100). Catalysed by 3-oxoacyl-[acyl-carrier protein] reductase: CP97_03795, CP97_07910, CP97_08010.
Step 3: (3R)-3-Hydroxybutanoyl-[acyl-carrier protein] <=> But-2-enoyl-[acyl-carrier protein]. (3R)-3-Hydroxybutanoyl-[acyl-carrier protein] <=> But-2-enoyl-[acyl-carrier protein] + H2O (R04428, EC 4.2.1.59). Catalysed by 3-hydroxyacyl-[acyl-carrier-protein] dehydratase: CP97_08660.
Step 4: But-2-enoyl-[acyl-carrier protein] <=> Butyryl-[acp]. Butyryl-[acp] + NAD+ <=> But-2-enoyl-[acyl-carrier protein] + NADH + H+ (R04429, EC 1.3.1.9). Catalysed by enoyl-[acyl-carrier protein] reductase I: CP97_02355; enoyl-[acyl-carrier protein] reductase II: CP97_00775. Alternatively: Butyryl-[acp] + NADP+ <=> But-2-enoyl-[acyl-carrier protein] + NADPH + H+ (R04430, EC 1.3.1.10). Catalysed by enoyl-[acyl-carrier protein] reductase I: CP97_02355.
Step 5: Butyryl-[acp] + Malonyl-[acyl-carrier protein] <=> 3-Oxohexanoyl-[acp]. Butyryl-[acp] + Malonyl-[acyl-carrier protein] <=> 3-Oxohexanoyl-[acp] + CO2 + Acyl-carrier protein (R04952, EC 2.3.1.179). Catalysed by 3-oxoacyl-[acyl-carrier-protein] synthase II: CP97_08800.
Step 6: 3-Oxohexanoyl-[acp] <=> (3R)-3-Hydroxyhexanoyl-[acyl-carrier protein]. (3R)-3-Hydroxyhexanoyl-[acyl-carrier protein] + NADP+ <=> 3-Oxohexanoyl-[acp] + NADPH + H+ (R04953, EC 1.1.1.100). Catalysed by 3-oxoacyl-[acyl-carrier protein] reductase: CP97_03795, CP97_07910, CP97_08010.
Step 7: (3R)-3-Hydroxyhexanoyl-[acyl-carrier protein] <=> trans-Hex-2-enoyl-[acp]. (3R)-3-Hydroxyhexanoyl-[acyl-carrier protein] <=> trans-Hex-2-enoyl-[acp] + H2O (R04954, EC 4.2.1.59). Catalysed by 3-hydroxyacyl-[acyl-carrier-protein] dehydratase: CP97_08660.
Step 8: trans-Hex-2-enoyl-[acp] <=> Hexanoyl-[acp]. Hexanoyl-[acp] + NAD+ <=> trans-Hex-2-enoyl-[acp] + NADH + H+ (R04955, EC 1.3.1.9). Catalysed by enoyl-[acyl-carrier protein] reductase I: CP97_02355; enoyl-[acyl-carrier protein] reductase II: CP97_00775. Alternatively: Hexanoyl-[acp] + NADP+ <=> trans-Hex-2-enoyl-[acp] + NADPH + H+ (R04956, EC 1.3.1.10). Catalysed by enoyl-[acyl-carrier protein] reductase I: CP97_02355.
Step 9: Hexanoyl-[acp] + Malonyl-[acyl-carrier protein] <=> 3-Oxooctanoyl-[acp]. Hexanoyl-[acp] + Malonyl-[acyl-carrier protein] <=> 3-Oxooctanoyl-[acp] + CO2 + Acyl-carrier protein (R04957, EC 2.3.1.179). Catalysed by 3-oxoacyl-[acyl-carrier-protein] synthase II: CP97_08800.
Step 10: 3-Oxooctanoyl-[acp] <=> (3R)-3-Hydroxyoctanoyl-[acyl-carrier protein]. (3R)-3-Hydroxyoctanoyl-[acyl-carrier protein] + NADP+ <=> 3-Oxooctanoyl-[acp] + NADPH + H+ (R04536, EC 1.1.1.100). Catalysed by 3-oxoacyl-[acyl-carrier protein] reductase: CP97_03795, CP97_07910, CP97_08010.
Step 11: (3R)-3-Hydroxyoctanoyl-[acyl-carrier protein] <=> trans-Oct-2-enoyl-[acp]. (3R)-3-Hydroxyoctanoyl-[acyl-carrier protein] <=> trans-Oct-2-enoyl-[acp] + H2O (R04537, EC 4.2.1.59). Catalysed by 3-hydroxyacyl-[acyl-carrier-protein] dehydratase: CP97_08660.
Step 12: trans-Oct-2-enoyl-[acp] <=> Octanoyl-[acp]. Octanoyl-[acp] + NAD+ <=> trans-Oct-2-enoyl-[acp] + NADH + H+ (R04958, EC 1.3.1.9). Catalysed by enoyl-[acyl-carrier protein] reductase I: CP97_02355; enoyl-[acyl-carrier protein] reductase II: CP97_00775. Alternatively: Octanoyl-[acp] + NADP+ <=> trans-Oct-2-enoyl-[acp] + NADPH + H+ (R04959, EC 1.3.1.10). Catalysed by enoyl-[acyl-carrier protein] reductase I: CP97_02355.
Step 13: Octanoyl-[acp] + Malonyl-[acyl-carrier protein] <=> 3-Oxodecanoyl-[acp]. Octanoyl-[acp] + Malonyl-[acyl-carrier protein] <=> 3-Oxodecanoyl-[acp] + CO2 + Acyl-carrier protein (R04960, EC 2.3.1.179). Catalysed by 3-oxoacyl-[acyl-carrier-protein] synthase II: CP97_08800.
Step 14: 3-Oxodecanoyl-[acp] <=> (3R)-3-Hydroxydecanoyl-[acyl-carrier protein]. (3R)-3-Hydroxydecanoyl-[acyl-carrier protein] + NADP+ <=> 3-Oxodecanoyl-[acp] + NADPH (R04534, EC 1.1.1.100). Catalysed by 3-oxoacyl-[acyl-carrier protein] reductase: CP97_03795, CP97_07910, CP97_08010.
Step 15: (3R)-3-Hydroxydecanoyl-[acyl-carrier protein] <=> trans-Dec-2-enoyl-[acp]. (3R)-3-Hydroxydecanoyl-[acyl-carrier protein] <=> trans-Dec-2-enoyl-[acp] + H2O (R04535, EC 4.2.1.59). Catalysed by 3-hydroxyacyl-[acyl-carrier-protein] dehydratase: CP97_08660.
Step 16: trans-Dec-2-enoyl-[acp] <=> Decanoyl-[acp]. Decanoyl-[acp] + NAD+ <=> trans-Dec-2-enoyl-[acp] + NADH + H+ (R04961, EC 1.3.1.9). Catalysed by enoyl-[acyl-carrier protein] reductase I: CP97_02355; enoyl-[acyl-carrier protein] reductase II: CP97_00775. Alternatively: Decanoyl-[acp] + NADP+ <=> trans-Dec-2-enoyl-[acp] + NADPH + H+ (R04962, EC 1.3.1.10). Catalysed by enoyl-[acyl-carrier protein] reductase I: CP97_02355.
Step 17: Decanoyl-[acp] + Malonyl-[acyl-carrier protein] <=> 3-Oxododecanoyl-[acp]. Decanoyl-[acp] + Malonyl-[acyl-carrier protein] <=> 3-Oxododecanoyl-[acp] + CO2 + Acyl-carrier protein (R04963, EC 2.3.1.179). Catalysed by 3-oxoacyl-[acyl-carrier-protein] synthase II: CP97_08800.
Step 18: 3-Oxododecanoyl-[acp] <=> (3R)-3-Hydroxydodecanoyl-[acyl-carrier protein]. (3R)-3-Hydroxydodecanoyl-[acyl-carrier protein] + NADP+ <=> 3-Oxododecanoyl-[acp] + NADPH + H+ (R04964, EC 1.1.1.100). Catalysed by 3-oxoacyl-[acyl-carrier protein] reductase: CP97_03795, CP97_07910, CP97_08010.
Step 19: (3R)-3-Hydroxydodecanoyl-[acyl-carrier protein] <=> trans-Dodec-2-enoyl-[acp]. (3R)-3-Hydroxydodecanoyl-[acyl-carrier protein] <=> trans-Dodec-2-enoyl-[acp] + H2O (R04965, EC 4.2.1.59). Catalysed by 3-hydroxyacyl-[acyl-carrier-protein] dehydratase: CP97_08660.
Step 20: trans-Dodec-2-enoyl-[acp] <=> Dodecanoyl-[acyl-carrier protein]. Dodecanoyl-[acyl-carrier protein] + NAD+ <=> trans-Dodec-2-enoyl-[acp] + NADH + H+ (R04724, EC 1.3.1.9). Catalysed by enoyl-[acyl-carrier protein] reductase I: CP97_02355; enoyl-[acyl-carrier protein] reductase II: CP97_00775. Alternatively: Dodecanoyl-[acyl-carrier protein] + NADP+ <=> trans-Dodec-2-enoyl-[acp] + NADPH + H+ (R04725, EC 1.3.1.10). Catalysed by enoyl-[acyl-carrier protein] reductase I: CP97_02355.
Step 21: Dodecanoyl-[acyl-carrier protein] + Malonyl-[acyl-carrier protein] <=> 3-Oxotetradecanoyl-[acp]. Dodecanoyl-[acyl-carrier protein] + Malonyl-[acyl-carrier protein] <=> 3-Oxotetradecanoyl-[acp] + CO2 + Acyl-carrier protein (R04726, EC 2.3.1.179). Catalysed by 3-oxoacyl-[acyl-carrier-protein] synthase II: CP97_08800.
Step 22: 3-Oxotetradecanoyl-[acp] <=> (3R)-3-Hydroxytetradecanoyl-[acyl-carrier protein]. (3R)-3-Hydroxytetradecanoyl-[acyl-carrier protein] + NADP+ <=> 3-Oxotetradecanoyl-[acp] + NADPH + H+ (R04566, EC 1.1.1.100). Catalysed by 3-oxoacyl-[acyl-carrier protein] reductase: CP97_03795, CP97_07910, CP97_08010.
Step 23: (3R)-3-Hydroxytetradecanoyl-[acyl-carrier protein] <=> trans-Tetradec-2-enoyl-[acp]. (3R)-3-Hydroxytetradecanoyl-[acyl-carrier protein] <=> trans-Tetradec-2-enoyl-[acp] + H2O (R04568, EC 4.2.1.59). Catalysed by 3-hydroxyacyl-[acyl-carrier-protein] dehydratase: CP97_08660.
Step 24: trans-Tetradec-2-enoyl-[acp] <=> Tetradecanoyl-[acp]. Tetradecanoyl-[acp] + NAD+ <=> trans-Tetradec-2-enoyl-[acp] + NADH + H+ (R04966, EC 1.3.1.9). Catalysed by enoyl-[acyl-carrier protein] reductase I: CP97_02355; enoyl-[acyl-carrier protein] reductase II: CP97_00775. Alternatively: Tetradecanoyl-[acp] + NADP+ <=> trans-Tetradec-2-enoyl-[acp] + NADPH + H+ (R04967, EC 1.3.1.10). Catalysed by enoyl-[acyl-carrier protein] reductase I: CP97_02355.
Step 25: Tetradecanoyl-[acp] + Malonyl-[acyl-carrier protein] <=> 3-Oxohexadecanoyl-[acp]. Tetradecanoyl-[acp] + Malonyl-[acyl-carrier protein] <=> 3-Oxohexadecanoyl-[acp] + CO2 + Acyl-carrier protein (R04968, EC 2.3.1.179). Catalysed by 3-oxoacyl-[acyl-carrier-protein] synthase II: CP97_08800.
Step 26: 3-Oxohexadecanoyl-[acp] <=> (3R)-3-Hydroxypalmitoyl-[acyl-carrier protein]. (3R)-3-Hydroxypalmitoyl-[acyl-carrier protein] + NADP+ <=> 3-Oxohexadecanoyl-[acp] + NADPH + H+ (R04543, EC 1.1.1.100). Catalysed by 3-oxoacyl-[acyl-carrier protein] reductase: CP97_03795, CP97_07910, CP97_08010.
Step 27: (3R)-3-Hydroxypalmitoyl-[acyl-carrier protein] <=> trans-Hexadec-2-enoyl-[acp]. (3R)-3-Hydroxypalmitoyl-[acyl-carrier protein] <=> trans-Hexadec-2-enoyl-[acp] + H2O (R04544, EC 4.2.1.59). Catalysed by 3-hydroxyacyl-[acyl-carrier-protein] dehydratase: CP97_08660.
Step 28: trans-Hexadec-2-enoyl-[acp] <=> Hexadecanoyl-[acp]. Hexadecanoyl-[acp] + NAD+ <=> trans-Hexadec-2-enoyl-[acp] + NADH + H+ (R04969, EC 1.3.1.9). Catalysed by enoyl-[acyl-carrier protein] reductase I: CP97_02355; enoyl-[acyl-carrier protein] reductase II: CP97_00775. Alternatively: Hexadecanoyl-[acp] + NADP+ <=> trans-Hexadec-2-enoyl-[acp] + NADPH + H+ (R04970, EC 1.3.1.10). Catalysed by enoyl-[acyl-carrier protein] reductase I: CP97_02355.

beta-Oxidation (module M00087, complete in this genome):
Step 1: Palmitoyl-CoA <=> trans-Hexadec-2-enoyl-CoA. Palmitoyl-CoA + FAD <=> trans-Hexadec-2-enoyl-CoA + FADH2 (R01279, EC 1.3.8.7). Catalysed by acyl-CoA dehydrogenase: CP97_12700.
Step 2: trans-Hexadec-2-enoyl-CoA <=> (S)-3-Hydroxyhexadecanoyl-CoA. (S)-3-Hydroxyhexadecanoyl-CoA <=> trans-Hexadec-2-enoyl-CoA + H2O (R04738, EC 4.2.1.17). Catalysed by enoyl-CoA hydratase: CP97_13905.
Step 3: (S)-3-Hydroxyhexadecanoyl-CoA <=> 3-Oxopalmitoyl-CoA. (S)-3-Hydroxyhexadecanoyl-CoA + NAD+ <=> 3-Oxopalmitoyl-CoA + NADH + H+ (R04737, EC 1.1.1.35). Catalysed by 3-hydroxyacyl-CoA dehydrogenase: CP97_07605.
Step 4: 3-Oxopalmitoyl-CoA <=> Tetradecanoyl-CoA + Acetyl-CoA. Tetradecanoyl-CoA + Acetyl-CoA <=> CoA + 3-Oxopalmitoyl-CoA (R03991, EC 2.3.1.16). Catalysed by acetyl-CoA acyltransferase: CP97_07610.
Step 5: Tetradecanoyl-CoA <=> trans-Tetradec-2-enoyl-CoA. Tetradecanoyl-CoA + FAD <=> trans-Tetradec-2-enoyl-CoA + FADH2 (R03990, EC 1.3.8.7). Catalysed by acyl-CoA dehydrogenase: CP97_12700.
Step 6: trans-Tetradec-2-enoyl-CoA <=> (S)-3-Hydroxytetradecanoyl-CoA. (S)-3-Hydroxytetradecanoyl-CoA <=> trans-Tetradec-2-enoyl-CoA + H2O (R04740, EC 4.2.1.17). Catalysed by enoyl-CoA hydratase: CP97_13905.
Step 7: (S)-3-Hydroxytetradecanoyl-CoA <=> 3-Oxotetradecanoyl-CoA. (S)-3-Hydroxytetradecanoyl-CoA + NAD+ <=> 3-Oxotetradecanoyl-CoA + NADH (R04739, EC 1.1.1.35). Catalysed by 3-hydroxyacyl-CoA dehydrogenase: CP97_07605.
Step 8: 3-Oxotetradecanoyl-CoA <=> Lauroyl-CoA + Acetyl-CoA. Lauroyl-CoA + Acetyl-CoA <=> CoA + 3-Oxotetradecanoyl-CoA (R03858, EC 2.3.1.16). Catalysed by acetyl-CoA acyltransferase: CP97_07610.
Step 9: Lauroyl-CoA <=> 2-trans-Dodecenoyl-CoA. Lauroyl-CoA + FAD <=> 2-trans-Dodecenoyl-CoA + FADH2 (R03857, EC 1.3.8.7). Catalysed by acyl-CoA dehydrogenase: CP97_12700.
Step 10: 2-trans-Dodecenoyl-CoA <=> (S)-3-Hydroxydodecanoyl-CoA. (S)-3-Hydroxydodecanoyl-CoA <=> 2-trans-Dodecenoyl-CoA + H2O (R04170, EC 4.2.1.17). Catalysed by enoyl-CoA hydratase: CP97_13905.
Step 11: (S)-3-Hydroxydodecanoyl-CoA <=> 3-Oxododecanoyl-CoA. (S)-3-Hydroxydodecanoyl-CoA + NAD+ <=> 3-Oxododecanoyl-CoA + NADH + H+ (R04741, EC 1.1.1.35). Catalysed by 3-hydroxyacyl-CoA dehydrogenase: CP97_07605.
Step 12: 3-Oxododecanoyl-CoA <=> Decanoyl-CoA + Acetyl-CoA. Decanoyl-CoA + Acetyl-CoA <=> CoA + 3-Oxododecanoyl-CoA (R04742, EC 2.3.1.16). Catalysed by acetyl-CoA acyltransferase: CP97_07610.
Step 13: Decanoyl-CoA <=> trans-Dec-2-enoyl-CoA. Decanoyl-CoA + FAD <=> trans-Dec-2-enoyl-CoA + FADH2 (R04754, EC 1.3.8.7). Catalysed by acyl-CoA dehydrogenase: CP97_12700.
Step 14: trans-Dec-2-enoyl-CoA <=> (S)-Hydroxydecanoyl-CoA. (S)-Hydroxydecanoyl-CoA <=> trans-Dec-2-enoyl-CoA + H2O (R04744, EC 4.2.1.17). Catalysed by enoyl-CoA hydratase: CP97_13905.
Step 15: (S)-Hydroxydecanoyl-CoA <=> 3-Oxodecanoyl-CoA. (S)-Hydroxydecanoyl-CoA + NAD+ <=> 3-Oxodecanoyl-CoA + NADH + H+ (R04743, EC 1.1.1.35). Catalysed by 3-hydroxyacyl-CoA dehydrogenase: CP97_07605.
Step 16: 3-Oxodecanoyl-CoA <=> Octanoyl-CoA + Acetyl-CoA. Octanoyl-CoA + Acetyl-CoA <=> CoA + 3-Oxodecanoyl-CoA (R03778, EC 2.3.1.16). Catalysed by acetyl-CoA acyltransferase: CP97_07610.
Step 17: Octanoyl-CoA <=> trans-Oct-2-enoyl-CoA. Octanoyl-CoA + FAD <=> trans-Oct-2-enoyl-CoA + FADH2 (R03777, EC 1.3.8.7). Catalysed by acyl-CoA dehydrogenase: CP97_12700.
Step 18: trans-Oct-2-enoyl-CoA <=> (S)-3-Hydroxyoctanoyl-CoA. (S)-3-Hydroxyoctanoyl-CoA <=> trans-Oct-2-enoyl-CoA + H2O (R04746, EC 4.2.1.17). Catalysed by enoyl-CoA hydratase: CP97_13905.
Step 19: (S)-3-Hydroxyoctanoyl-CoA <=> 3-Oxooctanoyl-CoA. (S)-3-Hydroxyoctanoyl-CoA + NAD+ <=> 3-Oxooctanoyl-CoA + NADH + H+ (R04745, EC 1.1.1.35). Catalysed by 3-hydroxyacyl-CoA dehydrogenase: CP97_07605.
Step 20: 3-Oxooctanoyl-CoA <=> Hexanoyl-CoA + Acetyl-CoA. Hexanoyl-CoA + Acetyl-CoA <=> CoA + 3-Oxooctanoyl-CoA (R04747, EC 2.3.1.16). Catalysed by acetyl-CoA acyltransferase: CP97_07610.
Step 21: Hexanoyl-CoA <=> trans-Hex-2-enoyl-CoA. Hexanoyl-CoA + FAD <=> trans-Hex-2-enoyl-CoA + FADH2 (R04751, EC 1.3.8.7). Catalysed by acyl-CoA dehydrogenase: CP97_12700.
Step 22: trans-Hex-2-enoyl-CoA <=> (S)-Hydroxyhexanoyl-CoA. (S)-Hydroxyhexanoyl-CoA <=> trans-Hex-2-enoyl-CoA + H2O (R04749, EC 4.2.1.17). Catalysed by enoyl-CoA hydratase: CP97_13905.
Step 23: (S)-Hydroxyhexanoyl-CoA <=> 3-Oxohexanoyl-CoA. (S)-Hydroxyhexanoyl-CoA + NAD+ <=> 3-Oxohexanoyl-CoA + NADH + H+ (R04748, EC 1.1.1.35). Catalysed by 3-hydroxyacyl-CoA dehydrogenase: CP97_07605.
Step 24: 3-Oxohexanoyl-CoA <=> Butanoyl-CoA + Acetyl-CoA. Acetyl-CoA + Butanoyl-CoA <=> CoA + 3-Oxohexanoyl-CoA (R01177, EC 2.3.1.16, 2.3.1.9). Catalysed by acetyl-CoA C-acetyltransferase: CP97_09480; acetyl-CoA acyltransferase: CP97_07610.
Step 25: Butanoyl-CoA <=> Crotonoyl-CoA. Butanoyl-CoA + FAD <=> FADH2 + Crotonoyl-CoA (R01175, EC 1.3.8.7). Catalysed by acyl-CoA dehydrogenase: CP97_12700.
Step 26: Crotonoyl-CoA <=> (S)-3-Hydroxybutanoyl-CoA. (S)-3-Hydroxybutanoyl-CoA <=> Crotonoyl-CoA + H2O (R03026, EC 4.2.1.17). Catalysed by enoyl-CoA hydratase: CP97_13905.
Step 27: (S)-3-Hydroxybutanoyl-CoA <=> Acetoacetyl-CoA. (S)-3-Hydroxybutanoyl-CoA + NAD+ <=> Acetoacetyl-CoA + NADH + H+ (R01975, EC 1.1.1.35). Catalysed by 3-hydroxyacyl-CoA dehydrogenase: CP97_07605.
Step 28: Acetoacetyl-CoA <=> Acetyl-CoA. 2 Acetyl-CoA <=> CoA + Acetoacetyl-CoA (R00238, EC 2.3.1.16, 2.3.1.9). Catalysed by acetyl-CoA C-acetyltransferase: CP97_09480; acetyl-CoA acyltransferase: CP97_07610.

Citrate cycle (TCA cycle, Krebs cycle) (module M00009, complete in this genome):
Step 1: Acetyl-CoA + Oxaloacetate <=> Citrate. Citrate + CoA <=> Acetyl-CoA + H2O + Oxaloacetate (R00351, EC 2.3.3.1). Catalysed by citrate synthase: CP97_09605.
Step 2: Citrate <=> Isocitrate. Citrate <=> cis-Aconitate + H2O (R01325, EC 4.2.1.3). Catalysed by aconitate hydratase: CP97_04270. Then: Isocitrate <=> cis-Aconitate + H2O (R01900, EC 4.2.1.3). Catalysed by aconitate hydratase: CP97_04270. Alternatively: Citrate <=> Isocitrate (R01324, EC 4.2.1.3). Catalysed by aconitate hydratase: CP97_04270.
Step 3: Isocitrate <=> 2-Oxoglutarate. Isocitrate + NADP+ <=> Oxalosuccinate + NADPH + H+ (R01899, EC 1.1.1.42). Catalysed by isocitrate dehydrogenase: CP97_07575. Then: Oxalosuccinate <=> 2-Oxoglutarate + CO2 (R00268, EC 1.1.1.42). Catalysed by isocitrate dehydrogenase: CP97_07575. Alternatively: Isocitrate + NADP+ <=> 2-Oxoglutarate + CO2 + NADPH + H+ (R00267, EC 1.1.1.42). Catalysed by isocitrate dehydrogenase: CP97_07575.
Step 4: 2-Oxoglutarate + Enzyme N6-(lipoyl)lysine => [Dihydrolipoyllysine-residue succinyltransferase] S-succinyldihydrolipoyllysine. 2-Oxoglutarate + Thiamin diphosphate <=> 3-Carboxy-1-hydroxypropyl-ThPP + CO2 (R00621, EC 1.2.4.2). Catalysed by 2-oxoglutarate dehydrogenase E1 component: CP97_07295. Then: 3-Carboxy-1-hydroxypropyl-ThPP + Enzyme N6-(lipoyl)lysine <=> [Dihydrolipoyllysine-residue succinyltransferase] S-succinyldihydrolipoyllysine + Thiamin diphosphate (R03316, EC 1.2.4.2). Catalysed by 2-oxoglutarate dehydrogenase E1 component: CP97_07295. Alternatively: 2-Oxoglutarate + Enzyme N6-(lipoyl)lysine <=> [Dihydrolipoyllysine-residue succinyltransferase] S-succinyldihydrolipoyllysine + CO2 (R01700, EC 1.2.4.2). Catalysed by 2-oxoglutarate dehydrogenase E1 component: CP97_07295.
Step 5: [Dihydrolipoyllysine-residue succinyltransferase] S-succinyldihydrolipoyllysine => Succinyl-CoA + Enzyme N6-(dihydrolipoyl)lysine. Succinyl-CoA + Enzyme N6-(dihydrolipoyl)lysine <=> CoA + [Dihydrolipoyllysine-residue succinyltransferase] S-succinyldihydrolipoyllysine (R02570, EC 2.3.1.61). Catalysed by 2-oxoglutarate dehydrogenase E2 component (dihydrolipoamide succinyltransferase): CP97_07290.
Step 6: Enzyme N6-(dihydrolipoyl)lysine <=> Enzyme N6-(lipoyl)lysine. Enzyme N6-(dihydrolipoyl)lysine + NAD+ <=> Enzyme N6-(lipoyl)lysine + NADH + H+ (R07618, EC 1.8.1.4). Catalysed by dihydrolipoyl dehydrogenase: CP97_07285, CP97_10080.
- Alternative to steps 4-5: 2-Oxoglutarate <=> Succinyl-CoA. 2 Reduced ferredoxin + Succinyl-CoA + CO2 + 2 H+ <=> 2 Oxidized ferredoxin + 2-Oxoglutarate + CoA (R01197, EC 1.2.7.11, 1.2.7.3). Catalysed by 2-oxoglutarate/2-oxoacid ferredoxin oxidoreductase subunit alpha: CP97_08110; 2-oxoglutarate/2-oxoacid ferredoxin oxidoreductase subunit beta: CP97_08115.
Step 7: Succinyl-CoA <=> Succinate. ATP + Succinate + CoA <=> ADP + Orthophosphate + Succinyl-CoA (R00405, EC 6.2.1.5). Catalysed by succinyl-CoA synthetase alpha subunit: CP97_07300; succinyl-CoA synthetase beta subunit: CP97_02455.
Step 8: Succinate <=> Fumarate. Quinone + Succinate <=> Hydroquinone + Fumarate (R02164, EC 1.3.5.1). Catalysed by succinate dehydrogenase flavoprotein subunit: CP97_08020; succinate dehydrogenase iron-sulfur subunit: CP97_09410; succinate dehydrogenase cytochrome b subunit: CP97_13945; succinate dehydrogenase membrane anchor subunit: CP97_08015.
Step 9: Fumarate <=> (S)-Malate. (S)-Malate <=> Fumarate + H2O (R01082, EC 4.2.1.2). Catalysed by fumarate hydratase, class I: CP97_02020; fumarate hydratase, class II: CP97_14923.
Step 10: (S)-Malate <=> Oxaloacetate. (S)-Malate + NAD+ <=> Oxaloacetate + NADH + H+ (R00342, EC 1.1.1.37). Catalysed by malate dehydrogenase: CP97_07310.

Catechol meta-cleavage, catechol => acetyl-CoA / 4-methylcatechol => propanoyl-CoA (module M00569, complete in this genome):
Step 1: Catechol <=> 2-Hydroxymuconate semialdehyde. Catechol + Oxygen <=> 2-Hydroxymuconate semialdehyde (R00816, EC 1.13.11.2). Catalysed by catechol 2,3-dioxygenase: CP97_14205.
Step 2: 2-Hydroxymuconate semialdehyde <=> 2-Hydroxymuconate. 2-Hydroxymuconate semialdehyde + NAD+ + H2O <=> 2-Hydroxymuconate + NADH + H+ (R02762, EC 1.2.1.85). Catalysed by aminomuconate-semialdehyde/2-hydroxymuconate-6-semialdehyde dehydrogenase: CP97_14215.
Step 3: 2-Hydroxymuconate <=> gamma-Oxalocrotonate (R03966, EC 5.3.2.6). Catalysed by 4-oxalocrotonate tautomerase: CP97_14240.
Step 4: gamma-Oxalocrotonate <=> 2-Hydroxy-2,4-pentadienoate. gamma-Oxalocrotonate <=> 2-Hydroxy-2,4-pentadienoate + CO2 (R02602, EC 4.1.1.77). Catalysed by 2-oxo-3-hexenedioate decarboxylase: CP97_03155, CP97_14235.
- Alternative to steps 2-4: 2-Hydroxymuconate semialdehyde <=> 2-Hydroxy-2,4-pentadienoate. 2-Hydroxy-2,4-pentadienoate + Formate <=> 2-Hydroxymuconate semialdehyde + H2O (R02604, EC 3.7.1.9). Catalysed by 2-hydroxymuconate-semialdehyde hydrolase: CP97_03160, CP97_14075, CP97_14200.
Step 5: 2-Hydroxy-2,4-pentadienoate <=> 4-Hydroxy-2-oxopentanoate. 2-Hydroxy-2,4-pentadienoate + H2O <=> 4-Hydroxy-2-oxopentanoate (R02601, EC 4.2.1.80). Catalysed by 2-keto-4-pentenoate hydratase: CP97_03140, CP97_14220.
Step 6: 4-Hydroxy-2-oxopentanoate <=> Pyruvate + Acetaldehyde. Acetaldehyde + Pyruvate <=> 4-Hydroxy-2-oxopentanoate (R00750, EC 4.1.3.39). Catalysed by 4-hydroxy 2-oxovalerate aldolase: CP97_03150, CP97_14230.
Step 7: Acetaldehyde <=> Acetyl-CoA. Acetaldehyde + CoA + NAD+ <=> Acetyl-CoA + NADH + H+ (R00228, EC 1.2.1.10). Catalysed by acetaldehyde dehydrogenase: CP97_03145, CP97_14225.
Step 8: New starting compound: 4-Methylcatechol <=> 2-Hydroxy-5-methyl-cis,cis-muconic semialdehyde. 4-Methylcatechol + Oxygen <=> 2-Hydroxy-5-methyl-cis,cis-muconic semialdehyde (R05295, EC 1.13.11.2). Catalysed by catechol 2,3-dioxygenase: CP97_14205.
Step 9: 2-Hydroxy-5-methyl-cis,cis-muconic semialdehyde <=> 2-Hydroxy-5-methyl-cis,cis-muconate. 2-Hydroxy-5-methyl-cis,cis-muconic semialdehyde + NAD+ + H2O <=> 2-Hydroxy-5-methyl-cis,cis-muconate + NADH + H+ (R05353, EC 1.2.1.85). Catalysed by aminomuconate-semialdehyde/2-hydroxymuconate-6-semialdehyde dehydrogenase: CP97_14215.
Step 10: 2-Hydroxy-5-methyl-cis,cis-muconate <=> 2-Oxo-5-methyl-cis-muconate (R05389, EC 5.3.2.6). Catalysed by 4-oxalocrotonate tautomerase: CP97_14240.
Step 11: 2-Oxo-5-methyl-cis-muconate <=> 2-Hydroxy-cis-hex-2,4-dienoate. 2-Oxo-5-methyl-cis-muconate <=> 2-Hydroxy-cis-hex-2,4-dienoate + CO2 (R05374, EC 4.1.1.77). Catalysed by 2-oxo-3-hexenedioate decarboxylase: CP97_03155, CP97_14235.
- Alternative to steps 9-11: 2-Hydroxy-5-methyl-cis,cis-muconic semialdehyde <=> 2-Hydroxy-cis-hex-2,4-dienoate. 2-Hydroxy-5-methyl-cis,cis-muconic semialdehyde + H2O <=> Formate + 2-Hydroxy-cis-hex-2,4-dienoate (R05865, EC 3.7.1.9). Catalysed by 2-hydroxymuconate-semialdehyde hydrolase: CP97_03160, CP97_14075, CP97_14200.
Step 12: 2-Hydroxy-cis-hex-2,4-dienoate <=> 4-Hydroxy-2-oxohexanoic acid. Reaction R05864. No gene is listed for this step.
Step 13: 4-Hydroxy-2-oxohexanoic acid <=> Pyruvate + Propanal. Reaction R05298. No gene is listed for this step.
Step 14: Propanal <=> Propanoyl-CoA. Reaction R09097. No gene is listed for this step.

Valine/isoleucine biosynthesis, pyruvate => valine / 2-oxobutanoate => isoleucine (module M00019, complete in this genome):
Step 1: Pyruvate <=> (S)-2-Acetolactate. (S)-2-Acetolactate + CO2 <=> 2 Pyruvate (R00226, EC 2.2.1.6). Catalysed by acetolactate synthase I/II/III large subunit: CP97_08760, CP97_10535, CP97_15051; acetolactate synthase I/III small subunit: CP97_10540.
Step 2: (S)-2-Acetolactate <=> 3-Hydroxy-3-methyl-2-oxobutanoic acid (R05071, EC 1.1.1.86). Catalysed by ketol-acid reductoisomerase: CP97_10550.
Step 3: 3-Hydroxy-3-methyl-2-oxobutanoic acid => (R)-2,3-Dihydroxy-3-methylbutanoate. (R)-2,3-Dihydroxy-3-methylbutanoate + NADP+ <=> 3-Hydroxy-3-methyl-2-oxobutanoic acid + NADPH + H+ (R04440, EC 1.1.1.86). Catalysed by ketol-acid reductoisomerase: CP97_10550.
- Alternative to steps 2-3: (S)-2-Acetolactate => (R)-2,3-Dihydroxy-3-methylbutanoate. (R)-2,3-Dihydroxy-3-methylbutanoate + NADP+ <=> (S)-2-Acetolactate + NADPH + H+ (R04439, EC 1.1.1.86). Catalysed by ketol-acid reductoisomerase: CP97_10550.
Step 4: (R)-2,3-Dihydroxy-3-methylbutanoate <=> 3-Methyl-2-oxobutanoic acid. (R)-2,3-Dihydroxy-3-methylbutanoate <=> 3-Methyl-2-oxobutanoic acid + H2O (R04441, EC 4.2.1.9). Catalysed by dihydroxy-acid dehydratase: CP97_09305.
Step 5: 3-Methyl-2-oxobutanoic acid <=> L-Valine. L-Valine + 2-Oxoglutarate <=> 3-Methyl-2-oxobutanoic acid + L-Glutamate (R01214, EC 2.6.1.42). Catalysed by branched-chain amino acid aminotransferase: CP97_06945.
Step 6: New starting compound: 2-Oxobutanoate <=> (S)-2-Aceto-2-hydroxybutanoate. Pyruvate + 2-Oxobutanoate <=> (S)-2-Aceto-2-hydroxybutanoate + CO2 (R08648, EC 2.2.1.6). Catalysed by acetolactate synthase I/II/III large subunit: CP97_08760, CP97_10535, CP97_15051; acetolactate synthase I/III small subunit: CP97_10540.
Step 7: (S)-2-Aceto-2-hydroxybutanoate <=> (R)-3-Hydroxy-3-methyl-2-oxopentanoate (R05069, EC 1.1.1.86). Catalysed by ketol-acid reductoisomerase: CP97_10550.
Step 8: (R)-3-Hydroxy-3-methyl-2-oxopentanoate => (R)-2,3-Dihydroxy-3-methylpentanoate. (R)-2,3-Dihydroxy-3-methylpentanoate + NADP+ <=> (R)-3-Hydroxy-3-methyl-2-oxopentanoate + NADPH + H+ (R05068, EC 1.1.1.86). Catalysed by ketol-acid reductoisomerase: CP97_10550.
Step 9: (R)-2,3-Dihydroxy-3-methylpentanoate <=> (S)-3-Methyl-2-oxopentanoic acid. (R)-2,3-Dihydroxy-3-methylpentanoate <=> (S)-3-Methyl-2-oxopentanoic acid + H2O (R05070, EC 4.2.1.9). Catalysed by dihydroxy-acid dehydratase: CP97_09305.
Step 10: (S)-3-Methyl-2-oxopentanoic acid <=> L-Isoleucine. L-Isoleucine + 2-Oxoglutarate <=> (S)-3-Methyl-2-oxopentanoic acid + L-Glutamate (R02199, EC 2.6.1.42). Catalysed by branched-chain amino acid aminotransferase: CP97_06945.

De novo purine biosynthesis, PRPP + glutamine => IMP (module M00048, complete in this genome):
Step 1: 5-Phospho-alpha-D-ribose 1-diphosphate + L-Glutamine <=> 5-Phosphoribosylamine. 5-Phosphoribosylamine + Diphosphate + L-Glutamate <=> L-Glutamine + 5-Phospho-alpha-D-ribose 1-diphosphate + H2O (R01072, EC 2.4.2.14). Catalysed by amidophosphoribosyltransferase: CP97_08165.
Step 2: 5-Phosphoribosylamine <=> 5'-Phosphoribosylglycinamide. ATP + 5-Phosphoribosylamine + Glycine <=> ADP + Orthophosphate + 5'-Phosphoribosylglycinamide (R04144, EC 6.3.4.13). Catalysed by phosphoribosylamine---glycine ligase: CP97_01865.
Step 3: 5'-Phosphoribosylglycinamide <=> 5'-Phosphoribosyl-N-formylglycinamide. 10-Formyltetrahydrofolate + 5'-Phosphoribosylglycinamide <=> Tetrahydrofolate + 5'-Phosphoribosyl-N-formylglycinamide (R04325, EC 2.1.2.2). Catalysed by phosphoribosylglycinamide formyltransferase 1: CP97_11410.
Step 4: 5'-Phosphoribosyl-N-formylglycinamide <=> 2-(Formamido)-N1-(5'-phosphoribosyl)acetamidine. ATP + 5'-Phosphoribosyl-N-formylglycinamide + L-Glutamine + H2O <=> ADP + Orthophosphate + 2-(Formamido)-N1-(5'-phosphoribosyl)acetamidine + L-Glutamate (R04463, EC 6.3.5.3). Catalysed by phosphoribosylformylglycinamidine synthase subunit PurS: CP97_11350; phosphoribosylformylglycinamidine synthase subunit PurQ / glutaminase: CP97_11355; phosphoribosylformylglycinamidine synthase subunit PurL: CP97_10505.
Step 5: 2-(Formamido)-N1-(5'-phosphoribosyl)acetamidine <=> Aminoimidazole ribotide. ATP + 2-(Formamido)-N1-(5'-phosphoribosyl)acetamidine <=> ADP + Orthophosphate + Aminoimidazole ribotide (R04208, EC 6.3.3.1). Catalysed by phosphoribosylformylglycinamidine cyclo-ligase: CP97_11405.
Step 6: Aminoimidazole ribotide <=> 5-Carboxyamino-1-(5-phospho-D-ribosyl)imidazole. ATP + Aminoimidazole ribotide + HCO3- <=> ADP + Orthophosphate + 5-Carboxyamino-1-(5-phospho-D-ribosyl)imidazole (R07404, EC 6.3.4.18). Catalysed by 5-(carboxyamino)imidazole ribonucleotide synthase: CP97_02505.
Step 7: 5-Carboxyamino-1-(5-phospho-D-ribosyl)imidazole <=> 1-(5-Phospho-D-ribosyl)-5-amino-4-imidazolecarboxylate (R07405, EC 5.4.99.18). Catalysed by 5-(carboxyamino)imidazole ribonucleotide mutase: CP97_02510.
Step 8: 1-(5-Phospho-D-ribosyl)-5-amino-4-imidazolecarboxylate <=> 1-(5'-Phosphoribosyl)-5-amino-4-(N-succinocarboxamide)-imidazole. ATP + 1-(5-Phospho-D-ribosyl)-5-amino-4-imidazolecarboxylate + L-Aspartate <=> ADP + Orthophosphate + 1-(5'-Phosphoribosyl)-5-amino-4-(N-succinocarboxamide)-imidazole (R04591, EC 6.3.2.6). Catalysed by phosphoribosylaminoimidazole-succinocarboxamide synthase: CP97_11335.
Step 9: 1-(5'-Phosphoribosyl)-5-amino-4-(N-succinocarboxamide)-imidazole <=> 1-(5'-Phosphoribosyl)-5-amino-4-imidazolecarboxamide. 1-(5'-Phosphoribosyl)-5-amino-4-(N-succinocarboxamide)-imidazole <=> Fumarate + 1-(5'-Phosphoribosyl)-5-amino-4-imidazolecarboxamide (R04559, EC 4.3.2.2). Catalysed by adenylosuccinate lyase: CP97_07725.
Step 10: 1-(5'-Phosphoribosyl)-5-amino-4-imidazolecarboxamide <=> 1-(5'-Phosphoribosyl)-5-formamido-4-imidazolecarboxamide. 10-Formyltetrahydrofolate + 1-(5'-Phosphoribosyl)-5-amino-4-imidazolecarboxamide <=> Tetrahydrofolate + 1-(5'-Phosphoribosyl)-5-formamido-4-imidazolecarboxamide (R04560, EC 2.1.2.3). Catalysed by phosphoribosylaminoimidazolecarboxamide formyltransferase / IMP cyclohydrolase: CP97_01665.
Step 11: 1-(5'-Phosphoribosyl)-5-formamido-4-imidazolecarboxamide <=> IMP. IMP + H2O <=> 1-(5'-Phosphoribosyl)-5-formamido-4-imidazolecarboxamide (R01127, EC 3.5.4.10). Catalysed by phosphoribosylaminoimidazolecarboxamide formyltransferase / IMP cyclohydrolase: CP97_01665.

Glycolysis (Embden-Meyerhof pathway), glucose => pyruvate (module M00001, complete in this genome):
Step 1: alpha-D-Glucose <=> alpha-D-Glucose 6-phosphate. ATP + alpha-D-Glucose <=> ADP + alpha-D-Glucose 6-phosphate (R01786, EC 2.7.1.2). Catalysed by glucokinase: CP97_04945.
Step 2: alpha-D-Glucose 6-phosphate <=> D-Fructose 6-phosphate (R13199, EC 5.3.1.9). Catalysed by glucose-6-phosphate isomerase: CP97_09000.
Step 3: D-Fructose 6-phosphate <=> D-Fructose 1,6-bisphosphate. ATP + D-Fructose 6-phosphate <=> ADP + D-Fructose 1,6-bisphosphate (R00756, EC 2.7.1.11). Catalysed by 6-phosphofructokinase 2: CP97_05505, CP97_05645, CP97_14395.
Step 4: D-Fructose 1,6-bisphosphate <=> Glycerone phosphate + D-Glyceraldehyde 3-phosphate (R01068, EC 4.1.2.13). Catalysed by fructose-bisphosphate aldolase, class I: CP97_05755, CP97_08255.
Step 5: Glycerone phosphate <=> D-Glyceraldehyde 3-phosphate. D-Glyceraldehyde 3-phosphate <=> Glycerone phosphate (R01015, EC 5.3.1.1). Catalysed by triosephosphate isomerase (TIM): CP97_09670.
Step 6: D-Glyceraldehyde 3-phosphate <=> 3-Phospho-D-glyceroyl phosphate. D-Glyceraldehyde 3-phosphate + Orthophosphate + NAD+ <=> 3-Phospho-D-glyceroyl phosphate + NADH + H+ (R01061, EC 1.2.1.12, 1.2.1.59). Catalysed by glyceraldehyde 3-phosphate dehydrogenase (phosphorylating): CP97_08230; glyceraldehyde-3-phosphate dehydrogenase (NAD(P)+) (phosphorylating): CP97_05610. Alternatively: D-Glyceraldehyde 3-phosphate + Orthophosphate + NADP+ <=> 3-Phospho-D-glyceroyl phosphate + NADPH + H+ (R01063, EC 1.2.1.59). Catalysed by glyceraldehyde-3-phosphate dehydrogenase (NAD(P)+) (phosphorylating): CP97_05610.
Step 7: 3-Phospho-D-glyceroyl phosphate <=> 3-Phospho-D-glycerate. ATP + 3-Phospho-D-glycerate <=> ADP + 3-Phospho-D-glyceroyl phosphate (R01512, EC 2.7.2.3). Catalysed by phosphoglycerate kinase: CP97_08235.
Step 8: 3-Phospho-D-glycerate <=> 2-Phospho-D-glycerate. 2-Phospho-D-glycerate <=> 3-Phospho-D-glycerate (R01518, EC 5.4.2.11). Catalysed by 2,3-bisphosphoglycerate-dependent phosphoglycerate mutase: CP97_02515.
Step 9: 2-Phospho-D-glycerate <=> Phosphoenolpyruvate. 2-Phospho-D-glycerate <=> Phosphoenolpyruvate + H2O (R00658, EC 4.2.1.11). Catalysed by enolase 1/2/3: CP97_10320.
Step 10: Phosphoenolpyruvate <=> Pyruvate. ATP + Pyruvate <=> ADP + Phosphoenolpyruvate (R00200, EC 2.7.1.40). Catalysed by pyruvate kinase: CP97_00850.
